One subsystem of model_delbrueckii_curado (saranicolesousa/S4WC), a genome-scale metabolic model of an organism or community that the file does not name: 3 reactions and 1 gene.
The model file names no subsystems; reactions are grouped by the subsystem or pathway that their identifiers have in BiGG, VMH, KEGG or MetaCyc, so a group may be only a fragment of its pathway.

reaction | equation | compartment | EC | gene rule | PMID
L-Isoleucine:2-oxoglutarate aminotransferase (2.6.1.42) | (S)-3-methyl-2-oxopentanoate + L-glutamate → 2-oxoglutarate + L-isoleucine zwitterion | mitochondrion | 2.6.1.42 | CCE91612 | -
L-Leucine:2-oxoglutarate aminotransferase (2.6.1.6|2.6.1.42|2.6.1.67) | 4-methyl-2-oxopentanoate + L-glutamate ⇌ 2-oxoglutarate + L-leucine zwitterion | mitochondrion | 2.6.1.6, 2.6.1.42, 2.6.1.67 | CCE91612 | -
L-Valine:2-oxoglutarate aminotransferase (2.6.1.6|2.6.1.42) | 3-methyl-2-oxobutanoate + L-glutamate → 2-oxoglutarate + L-valine zwitterion | mitochondrion | 2.6.1.6, 2.6.1.42 | CCE91612 | -

Subsystem: Valine, leucine and isoleucine degradation